# Nitrogen cycle - Mycolicibacterium pallens
KEGG pathway mpae01310
Organism: Mycolicibacterium pallens (Prokaryotes > Bacteria > Actinomycetota > Mycolicibacterium)
Projected from a reference pathway through KEGG orthologs, so not all of it need apply to this organism.
Class: Pathway map

## Dissimilatory nitrate reduction, nitrate => ammonia (module M00530, complete in this genome)
1) Nitrate => Nitrite. Nitrite + Acceptor + H2O <=> Nitrate + Reduced acceptor (R00798, EC 1.7.99.-). Catalysed by nitrate reductase / nitrite oxidoreductase, alpha subunit: K0O64_13575; nitrate reductase / nitrite oxidoreductase, beta subunit: narH (K0O64_13580); nitrate reductase gamma subunit: narI (K0O64_13590). Alternatively: Nitrate + Hydroquinone <=> Nitrite + Quinone + H2O (R09497, EC 1.7.5.1). Catalysed by nitrate reductase / nitrite oxidoreductase, alpha subunit: K0O64_13575; nitrate reductase / nitrite oxidoreductase, beta subunit: narH; nitrate reductase gamma subunit: narI.
2) Nitrite => Ammonia. Ammonia + 3 NAD+ + 2 H2O <=> Nitrite + 3 NADH + 3 H+ (R00787, EC 1.7.1.15). Catalysed by nitrite reductase (NADH) large subunit: nirB (K0O64_13670); nitrite reductase (NADH) small subunit: nirD (K0O64_13675).

## Modules complete in this genome
- Dissimilatory nitrate reduction, nitrate => ammonia (M00530)
